Polyketide sugar unit biosynthesis /// Streptomycin biosynthesis in Clostridium acetobutylicum ATCC 824
Subsystem of Ca_iYZ766_16-Jun-2014 (riyeyan/iCac-F1ATPase), a genome-scale metabolic model of Clostridium acetobutylicum ATCC 824. It holds 4 reactions and 5 genes.

reaction | equation | compartment | EC | gene rule | PMID
dTTP alpha D glucose 1 phosphate thymidylyltransferase | dTTP + D-Glucose 1-phosphate + H+ -> dTDP-glucose + Diphosphate | cytoplasm | 2.7.7.24 | CAC2333 | -
dTDPglucose 4 6 hydro lyase | dTDP-glucose -> dTDP-4-oxo-6-deoxy-D-glucose + H2O | cytoplasm | 4.2.1.46 | CAC2332 | -
dTDP 4 dehydro 6 deoxy D glucose 3 5 epimerase | dTDP-4-oxo-6-deoxy-D-glucose -> dTDP-4-dehydro-beta-L-rhamnose | cytoplasm | 5.1.3.13 | CAC2331 | -
dTDP 6 deoxy L mannose NADP 4 oxidoreductase | dTDP-4-dehydro-beta-L-rhamnose + H+ + NADPH -> dTDP-L-rhamnose + NADP+ | cytoplasm | 1.1.1.133 | CAC2315 or CAP0122 | -

Genes: CAC2333, CAC2331, CAC2315, CAP0122, CAC2332